One subsystem of 246787.0 (lanl/friendlyNets), a genome-scale metabolic model of Bacteroides cellulosilyticus: 18 reactions and 18 genes.
The model file names no subsystems; reactions are grouped by the subsystem or pathway that their identifiers have in BiGG, VMH, KEGG or MetaCyc, so a group may be only a fragment of its pathway.

reaction | equation | compartment | EC | gene rule | PMID
phosphoenolpyruvate:D-arabinose-5-phosphate C-(1-carboxyvinyl)transferase (phosphate-hydrolysing, 2-carboxy-2-oxoethyl-forming) | H2O + Phosphoenolpyruvate + D-Arabinose5-phosphate → 3-Deoxy-D-manno-octulosonate8-phosphate + Phosphate | cytosol | 2.5.1.55, 4.1.2.16 | QUT92924.1 | -
3-Deoxy-D-manno-octulosonate-8-phosphate 8-phosphohydrolase | H2O + 3-Deoxy-D-manno-octulosonate8-phosphate → KDO + Phosphate | cytosol | 3.1.3.45 | QUT90351.1 or QUT88652.1 | -
CTP:3-deoxy-D-manno-octulosonate cytidylyltransferase | CTP + KDO → CMP-KDO + PPi + H+ | cytosol | 2.7.7.38 | QUT91365.1 | -
CMP-3-deoxy-D-manno-oct-2-ulosonate:(KDO)-lipid IVA 3-deoxy-D-manno-oct-2-ulosonate transferase | KDO-lipid IV(A) + CMP-KDO ⇌ CMP + H+ + kdo2-lipid iva | cytosol | 2.4.99.13 | QUT88389.1 | -
Endotoxin Synthesis (lauroyl transferase) | kdo2-lipid iva + Dodecanoyl-ACP → Lauroyl-KDO2-lipid IV(A) + ACP | cytosol | 2.3.1.-, 2.3.1.241 | QUT90013.1 | -
Endotoxin Synthesis (myristoyl transferase) | Lauroyl-KDO2-lipid IV(A) + Myristoyl-ACP → kdo2-lipid a + ACP | cytosol | 2.3.1.- | - | -
CMP-3-deoxy-D-manno-oct-2-ulosonate:lipid IVA 3-deoxy-D-manno-oct-2-ulosonate transferase | CMP-KDO + Lipid IV(A) ⇌ CMP + H+ + KDO-lipid IV(A) | cytosol | 2.4.99.12 | QUT88389.1 | -
(R)-3-Hydroxytetradecanoly-[acyl-carrier-protein]:UDP-N-acetyl-glucosamine 3-O-(3-hydroxytetradecanoyl)transferase | UDP-N-acetylglucosamine + H+ + HMA → UDP-3-O-(beta-hydroxymyristoyl)-N-acetylglucosamine + ACP | cytosol | 2.3.1.129 | QUT93332.1 or QUT93338.1 or QUT89237.1 or QUT91111.1 or QUT91897.1 or QUT93085.1 or QUT89216.1 | -
UDP-3-O-[(3R)-3-hydroxymyristoyl]-N-acetylglucosamine amidohydrolase | UDP-3-O-(beta-hydroxymyristoyl)-N-acetylglucosamine + H2O ⇌ Acetate + UDP-3-O-(beta-hydroxymyristoyl)-D-glucosamine | cytosol | 3.5.1.108 | QUT93084.1 | -
(3R)-3-hydroxymyristoyl-[acyl-carrier protein]:UDP-3-O-[(3R)-3-hydroxymyristoyl]-alpha-D-glucosamine N-acetyltransferase | UDP-3-O-(beta-hydroxymyristoyl)-D-glucosamine + HMA → UDP-2,3-bis(3-hydroxytetradecanoyl)glucosamine + ACP | cytosol | 2.3.1.191 | QUT93083.1 | -
UDP-2,3-bis(3-hydroxytetradecanoyl)glucosamine:2,3-bis-(3-hydroxytetradecanoyl)-alpha-D-glucosaminyl-1-phosphate 2,3-bis(3-hydroxytetradecanoyl)-glucosaminyltransferase | UDP-2,3-bis(3-hydroxytetradecanoyl)glucosamine + Lipid X ⇌ UDP + Lipid A disaccharide | cytosol | 2.4.1.182 | QUT93317.1 | -
ATP:2,3,2',3'-tetrakis(3-hydroxytetradecanoyl)-D-glucosaminyl-beta-D-1,6-glucosaminyl-alpha-phosphate 4-O'-phosphotransferase | Lipid A disaccharide + ATP → Lipid IV(A) + ADP + H+ | cytosol | 2.7.1.130 | QUT90156.1 | -
UDP-2,3-bis[(3R)-3-hydroxymyristoyl]-alpha-D-glucosamine 2,3-bis[(3R)-3-hydroxymyristoyl]-beta-D-glucosaminyl 1-phosphate phosphohydrolase | H2O + UDP-2,3-bis(3-hydroxytetradecanoyl)glucosamine → 2 H+ + UMP + Lipid X | cytosol | 3.6.1.54 | QUT89531.1 | -
D-glycero-beta-D-manno-heptose-7-phosphate aldose-ketose-isomerase | Sedoheptulose7-phosphate → D-Glycero-D-manno-heptose7-phosphate | cytosol | 5.3.1.28 | - | -
ATP:D-glycero-beta-D-manno-heptose 7-phosphate 1-phosphotransferase | D-Glycero-D-manno-heptose7-phosphate + ATP → D-Glycero-D-manno-heptose1-7-bisphosphate + ADP + H+ | cytosol | 2.7.1.167 | - | -
D-glycero-beta-D-manno-heptose 1,7-bisphosphate 7-phosphohydrolase | H2O + D-Glycero-D-manno-heptose1-7-bisphosphate → D-Glycero-D-manno-heptose1-phosphate + Phosphate | cytosol | 3.1.3.82 | - | -
ATP:D-glycero-beta-D-manno-heptose 1-phosphate adenylyltransferase | ATP + D-Glycero-D-manno-heptose1-phosphate → ADP-D-glycero-D-manno-heptose + PPi | cytosol | 2.7.7.70 | - | -
ADP-D-glycero-D-manno-heptose 6-epimerase | ADP-D-glycero-D-manno-heptose → ADP-L-glycero-D-manno-heptose | cytosol | 5.1.3.20 | - | -

Genes: QUT90156.1, QUT92924.1, QUT90351.1, QUT88652.1, QUT93317.1, QUT93083.1, QUT93084.1, QUT91365.1, QUT90013.1, QUT88389.1, QUT93332.1, QUT93338.1, QUT89237.1, QUT91111.1, QUT91897.1, QUT93085.1, QUT89216.1, QUT89531.1

Subsystem: Lipopolysaccharide biosynthesis